Propanoate metabolism in an organism or community that the file does not name
Subsystem of iHQW-TK (6) (AlCenme1/SM-GSMM-H.walsbyi), a genome-scale metabolic model of an organism or community that the file does not name. It holds 3 reactions and 3 genes.
The model file names no subsystems; reactions are grouped by the subsystem or pathway that their identifiers have in BiGG, VMH, KEGG or MetaCyc, so a group may be only a fragment of its pathway.

reaction | equation | compartment | EC | gene rule | PMID
Acetyl-CoA synthase (propionate) | ATP + Coenzyme A + Propionate (n-C3:0) → AMP + Propanoyl-CoA + Diphosphate | cytosol | 6.2.1.17 | WP_011570818.1 | -
Propionyl-CoA carboxylase | ATP + Bicarbonate + Propanoyl-CoA → ADP + H+ + (S)-Methylmalonyl-CoA + Phosphate | cytosol | 6.4.1.3 | WP_048066818.1 or (WP_011572124.1 and WP_048066818.1) | -
(S)-Methylmalonate semialdehyde:NAD+ oxidoreductase (CoA-propanoylating) | Coenzyme A + (S)-Methylmalonate semialdehyde + Nicotinamide adenine dinucleotide → CO2 + Nicotinamide adenine dinucleotide - reduced + Propanoyl-CoA | cytosol | 1.2.1.27 | - | -